Peptidoglycan biosynthesis in [Clostridium] sp. CAG:921 (metagenomic species pangenome msp_1257)
Subsystem of Gut microbiome atlas model msp_1257, a genome-scale metabolic model of [Clostridium] sp. CAG:921 (metagenomic species pangenome msp_1257). It holds 10 reactions.
The model file names no subsystems; reactions are grouped by the subsystem or pathway that their identifiers have in BiGG, VMH, KEGG or MetaCyc, so a group may be only a fragment of its pathway.

1. UDP-N-acetylmuramoyl-L-alanyl-D-glutamate:L-lysine ligase (rxn02009), EC 6.3.2.7
   ATP + L-Lysine + UDP-N-acetylmuramoyl-L-alanyl-D-glutamate => ADP + Phosphate + H+ + UDP-N-acetylmuramoyl-L-alanyl-D-glutamyl-L-lysine  (cytosol)

2. UDP-N-acetylmuramoyl-L-alanyl-D-glutamyl-L-lysine:alanyl-D-alanine (rxn03140), EC 6.3.2.10
   ATP + Ala-Ala + UDP-N-acetylmuramoyl-L-alanyl-D-glutamyl-L-lysine => ADP + Phosphate + H+ + UDP-N-acetylmuramoyl-L-alanyl-D-glutamyl-L-lysyl-D-alanyl-D-alanine  (cytosol)

3. UDP-N-acetylmuramoyl-L-alanyl-D-glutamate:L-lysine ligase (rxn02010), EC 6.3.2.7
   ATP + L-Lysine + UDP-N-acetylmuramoyl-L-alanyl-D-glutamate => ADP + Phosphate + H+ + UDP-N-acetylmuramoyl-L-alanyl-gamma-D-glutamyl-L-lysine  (cytosol)

4. UDP-N-acetylmuramoyl-L-alanyl-D-glutamyl-L-lysine:alanyl-D-alanine (rxn03141), EC 6.3.2.10
   ATP + Ala-Ala + UDP-N-acetylmuramoyl-L-alanyl-gamma-D-glutamyl-L-lysine => ADP + Phosphate + H+ + UDPMurAc(oyl-L-Ala-D-gamma-Glu-L-Lys-D-Ala-D-Ala)  (cytosol)

5. UDPMurAc(oyl-L-Ala-D-gamma-Glu-L-Lys-D-Ala-D-Ala):undecaprenyl- (rxn03903), EC 2.7.8.13
   Undecaprenylphosphate + UDPMurAc(oyl-L-Ala-D-gamma-Glu-L-Lys-D-Ala-D-Ala) <=> UMP + MurAc(oyl-L-Ala-D-gamma-Glu-L-Lys-D-Ala-D-Ala)-diphospho- undecaprenol  (cytosol)

6. UDPMurAc(oyl-L-Ala-D-gamma-Glu-L-Lys-D-Ala-D-Ala):undecaprenyl- (rxn03904), EC 2.7.8.13
   Undecaprenylphosphate + UDP-N-acetylmuramoyl-L-alanyl-D-glutamyl-6-carboxy-L-lysyl-D-alanyl- D-alanine <=> UMP + Undecaprenyl-diphospho-N-acetylmuramoyl-L-alanyl-D-glutamyl-meso-2-6-diaminopimeloyl-D-alanyl-D-alanine  (cytosol)

7. UDP-N-acetylglucosamine-N-acetylmuramyl-(pentapeptide)pyrophosphoryl-undecaprenol N-acetylglucosamine transferase (rxn03408), EC 2.4.1.227
   UDP-N-acetylglucosamine + Undecaprenyl-diphospho-N-acetylmuramoyl-L-alanyl-D-glutamyl-meso-2-6-diaminopimeloyl-D-alanyl-D-alanine <=> UDP + Undecaprenyl-diphospho-N-acetylmuramoyl--N-acetylglucosamine-L-ala-D-glu-meso-2-6-diaminopimeloyl-D-ala-D-ala  (cytosol)

8. UDP-N-acetylglucosamine-N-acetylmuramyl-(pentapeptide)pyrophosphoryl-undecaprenol N-acetylglucosamine transferase (rxn03933), EC 2.4.1.227
   UDP-N-acetylglucosamine + MurAc(oyl-L-Ala-D-gamma-Glu-L-Lys-D-Ala-D-Ala)-diphospho- undecaprenol <=> UDP + Undecaprenyl-diphospho-N-acetylmuramoyl-(N-acetylglucosamine)-L-alanyl-gamma-D-glutamyl-L-lysyl-D-alanyl-D-alanine  (cytosol)

9. L-alanyl-tRNA:undecaprenyl-diphospho-N-acetylmuramoyl-(N-acetylglucosamine)-L-alanyl-gamma-D-glutamyl-L-lysyl-D-alanyl-D-alanine N6-alanyltransferase (rxn13996), EC 2.3.2.10
   Undecaprenyl-diphospho-N-acetylmuramoyl-(N-acetylglucosamine)-L-alanyl-gamma-D-glutamyl-L-lysyl-D-alanyl-D-alanine + L-Alanyl-tRNA <=> tRNA(Ala) + Undecaprenyl-diphospho-N-acetylmuramoyl-(N-acetylglucosamine)-L-alanyl-gamma-D-glutamyl-L-lysyl-(L-alanyl)-D-alanyl-D-alanine  (cytosol)

10. Undecaprenyl-diphosphate phosphohydrolase (rxn03901), EC 3.6.1.27
   H2O + Bactoprenyl diphosphate => Phosphate + H+ + Undecaprenylphosphate  (cytosol)